One subsystem of Model Exported from COBRA Toolbox (emilpaulitz/PCM), a genome-scale metabolic model of an organism or community that the file does not name: 4 reactions and 1 gene.

- H2O, water + Inosine 5-Monophosphate ⇌ 5-Formamidoimidazole-4-carboxamide ribotide in the chloroplast. IMP 1,2-hydrolase (decyclizing) (EC 3.5.4.10), encoded by AXG93_961s1090.
- Adenosine 5-triphosphate + Aspartate + 5-amino-1-(5-phosphonato-D-ribosyl)imidazolium-4-carboxylate → Adenosine 5-diphosphate + Orthophosphate + 2 H+, proton + (2S)-2-[5-amino-1-(5-O-phosphonato-beta-D-ribosyl)imidazole-4-carboxamido]succinate in the chloroplast. SAICAR synthetase (EC 6.3.2.6), no gene assigned.
- H+, proton + 5-amino-1-(5-phosphonato-D-ribosyl)imidazolium-4-carboxylate ⇌ CO2, carbon dioxide + 5-Aminoimidazole ribonucleotide in the chloroplast. 1-(5-phospho-D-ribosyl)-5-amino-4-imidazolecarboxylate carboxy-lyase (EC 4.1.1.21), no gene assigned.
- (2S)-2-[5-amino-1-(5-O-phosphonato-beta-D-ribosyl)imidazole-4-carboxamido]succinate → Fumarate + 5-amino-1-(5-phospho-D-ribosyl)imidazole-4-carboxamide in the chloroplast. 1-(5'-phosphoribosyl)-5-amino-4-(N-succinocarboxamide)-imidazole AMP-lyase (EC 4.3.2.2), no gene assigned.

Subsystem: MetaCyc:inosine-5'-phosphate biosynthesis II